Alternate Carbon Metabolism in Streptomyces coelicolor A3(2)
Subsystem of sco_target_model_sco_complete (kaist-sbml/gem), a genome-scale metabolic model of Streptomyces coelicolor A3(2). It holds 104 reactions and 183 genes.

- NADPH + H+ + 5-Dehydro-D-gluconate <=> D-Gluconate + NADP+ in the cytoplasm. 5-dehydro-D-gluconate reductase (EC 1.1.1, 1.1.1.69), encoded by SCO0737 or SCO5086 or SCO7363 or SCO1346 or SCO3476 or SCO0356 or SCO1815 or SCO7266 or SCO1681.
- ATP + D-Gluconate => ADP + 6-Phospho-D-gluconate + H+ in the cytoplasm. gluconokinase (EC 2.7.1.12), encoded by SCO1679.
- H2O + Salicin 6-phosphate => D-Glucose 6-phosphate + 2-(Hydroxymethyl)phenol in the cytoplasm. 6-phospho-beta-glucosidase (EC 3.2.1.86), encoded by SCO6670 or SCO2661.
- D-Glucose 1-phosphate <=> D-Glucose 6-phosphate in the cytoplasm. phosphoglucomutase (EC 5.4.2.2, 5.4.2.5, 5.4.2.8), encoded by SCO7443.
- D-Glucose 6-phosphate + UDPglucose => UDP + H+ + alpha,alpha'-Trehalose 6-phosphate in the cytoplasm. alpha,alpha-trehalose-phosphate synthase (UDP-forming) (EC 2.4.1.15), encoded by SCO4290.
- alpha,alpha'-Trehalose 6-phosphate + H2O => Trehalose + Phosphate in the cytoplasm. trehalose-phosphatase (EC 3.1.3.12), encoded by SCO4288.
- Trehalose <=> Maltose in the cytoplasm. maltose trehalose isomerase (EC 5.4.99.16), encoded by SCO2228 or SCO5442 or SCO3780 or SCO7334 or SCO7010.
- Maltotriose + Maltose => D-Glucose + Maltotetraose in the cytoplasm. Amylomaltase (maltotriose) (EC 2.4.1.25), encoded by SCO2649.
- Acetyl-CoA + D-Glucose <=> 6-Acetyl-D-glucose + CoA in the cytoplasm. D-glucose O-acetyltransferase (EC 2.3.1.79), encoded by SCO7405 or SCO7519.
- D-Glucose <=> D-Fructose in the cytoplasm. xylose isomerase (EC 5.3.1.5), encoded by SCO1169.
- ATP + D-Fructose => D-Fructose 6-phosphate + ADP + H+ in the cytoplasm. hexokinase (D-fructose:ATP) (EC 2.7.1.1, 2.7.1.4), encoded by SCO1957.
- D-Mannose 6-phosphate <=> D-Fructose 6-phosphate in the cytoplasm. mannose-6-phosphate isomerase (EC 5.3.1.8), encoded by SCO3025.
- Maltose + Maltotetraose => Maltopentaose + D-Glucose in the cytoplasm. Amylomaltase (maltotetraose) (EC 2.4.1.25), encoded by SCO2649.
- Maltose + Maltopentaose => Maltohexaose + D-Glucose in the cytoplasm. Amylomaltase (maltopentaose) (EC 2.4.1.25), encoded by SCO2649.
- Maltose + Maltohexaose => Maltoheptaose + D-Glucose in the cytoplasm. Amylomaltase (maltohexaose) (EC 2.4.1.25), encoded by SCO2649.
- Maltoheptaose + H2O => Maltohexaose + D-Glucose in the cytoplasm. Maltodextrin glucosidase (maltoheptaose) (EC 3.2.1.20), encoded by SCO1394 or SCO1055 or SCO2228 or SCO5442 or SCO3780 or SCO7334 or SCO7010.
- H2O + Maltohexaose => Maltopentaose + D-Glucose in the cytoplasm. Maltodextrin glucosidase (maltohexaose) (EC 3.2.1.20), encoded by SCO1394 or SCO1055 or SCO2228 or SCO5442 or SCO3780 or SCO7334 or SCO7010.
- Maltopentaose + H2O => D-Glucose + Maltotetraose in the cytoplasm. Maltodextrin glucosidase (maltopentaose) (EC 3.2.1.20, 3.2.1.74), encoded by SCO1394 or SCO1055 or SCO2228 or SCO5442 or SCO3780 or SCO7334 or SCO7010.
- H2O + Maltotetraose => Maltotriose + D-Glucose in the cytoplasm. Maltodextrin glucosidase (maltotetraose), encoded by SCO1394 or SCO1055 or SCO2228 or SCO5442 or SCO3780 or SCO7334 or SCO7010.
- Maltotriose + H2O => Maltose + D-Glucose in the cytoplasm. Maltodextrin glucosidase (maltotriose) (EC 3.2.1.20), encoded by SCO1394 or SCO1055 or SCO2228 or SCO5442 or SCO3780 or SCO7334 or SCO7010.
- Maltose + H2O => 2 D-Glucose in the cytoplasm. alpha-glucosidase (EC 3.2.1.20), encoded by SCO1394 or SCO1055 or SCO2228 or SCO5442 or SCO3780 or SCO7334 or SCO7010.
- Maltose + Acetyl-CoA <=> Acetyl-maltose + CoA in the cytoplasm. maltose O-acetyltransferase (EC 2.3.1.79), encoded by SCO7405 or SCO7519.
- Phosphate + Maltopentaose <=> D-Glucose 1-phosphate + Maltotetraose in the cytoplasm. Maltodextrin phosphorylase (maltopentaose) (EC 2.4.1.1), encoded by SCO5444.
- Phosphate + Maltohexaose <=> D-Glucose 1-phosphate + Maltopentaose in the cytoplasm. Maltodextrin phosphorylase (maltohexaose) (EC 2.4.1.1), encoded by SCO5444.
- Maltoheptaose + Phosphate <=> D-Glucose 1-phosphate + Maltohexaose in the cytoplasm. Maltodextrin phosphorylase (maltoheptaose) (EC 2.4.1.1), encoded by SCO5444.
- UDPglucose + alpha-D-Galactose 1-phosphate <=> D-Glucose 1-phosphate + UDPgalactose in the cytoplasm. UDPglucose--hexose-1-phosphate uridylyltransferase (EC 2.7.7.12), encoded by SCO3138.
- UDPglucose <=> UDPgalactose in the cytoplasm. UDPglucose 4-epimerase (EC 5.1.3.2), encoded by SCO3137 or SCO2988 or SCO3326.
- 1,4-alpha-D-glucan => Maltohexaose in the extracellular. alpha-amylase, encoded by SCO2226.
- Maltohexaose + H2O => D-Glucose + Maltopentaose in the extracellular. Maltodextrin glucosidase (maltohexaose), encoded by SCO7019.
- H2O + Maltopentaose => D-Glucose + Maltotetraose in the extracellular. Maltodextrin glucosidase (maltopentaose), encoded by SCO7019.
- H2O + Maltotetraose => Maltotriose + D-Glucose in the extracellular. Maltodextrin glucosidase (maltotetraose), encoded by SCO7019.
- H2O + Maltotriose => Maltose + D-Glucose in the extracellular. Maltodextrin glucosidase (maltotriose) (EC 3.2.1.20), encoded by SCO7019.
- N-acetylmuramate 6-phosphate + H2O => N-Acetyl-D-glucosamine 6-phosphate + D-Lactate in the cytoplasm. N-acetylmuramate 6-phosphate hydrolase (EC 4.2.1.126), encoded by SCO4307.
- N-Acetyl-D-glucosamine 6-phosphate + H2O => Acetate + D-Glucosamine 6-phosphate in the cytoplasm. N-acetylglucosamine-6-phosphate deacetylase (EC 3.5.1.25), encoded by SCO4284.
- D-Glucosamine 6-phosphate + H2O => Ammonium + D-Fructose 6-phosphate in the cytoplasm. glucosamine-6-phosphate deaminase (EC 3.5.99.6), encoded by SCO5236.
- H2O + Adenosine => Adenine + D-Ribose in the cytoplasm. adenosine hydrolase (EC 3.2.2.1, 3.2.2.7, 3.2.2.8), encoded by SCO3779.
- D-Ribose + ATP => ADP + alpha-D-Ribose 5-phosphate + H+ in the cytoplasm. ribokinase (EC 2.7.1.15), encoded by SCO2748.
- alpha-D-Ribose 1-phosphate <=> alpha-D-Ribose 5-phosphate in the cytoplasm. phosphopentomutase (EC 5.4.2, 5.4.2.2, 5.4.2.7), encoded by SCO7443.
- D-Glyceraldehyde + NADH + H+ <=> NAD+ + Glycerol in the cytoplasm. alcohol dehydrogenase (glycerol) (EC 1.1.1.21, 1.1.1.72), encoded by SCO4271 or SCO0199 or SCO0741 or SCO1901 or SCO7362 or SCO0259 or SCO4945 or SCO5262.
- D-Glyceraldehyde + H+ + NADPH <=> Glycerol + NADP+ in the cytoplasm. alcohol dehydrogenase (glycerol, NADP) (EC 1.1.1.2, 1.1.1.21, 1.1.1.372), encoded by SCO4271 or SCO0199 or SCO4945.
- NAD+ + Glycerol => H+ + Dihydroxyacetone + NADH in the cytoplasm. Glycerol dehydrogenase (EC 1.1.1.6), encoded by SCO2598 or SCO6754.
- Dihydroxyacetone + ATP => Dihydroxyacetone phosphate + H+ + ADP in the cytoplasm. dihydroxyacetone kinase (EC 2.7.1.29), encoded by SCO7073 or SCO0580.
- Glycerol 3-phosphate + NADP+ <=> NADPH + H+ + Dihydroxyacetone phosphate in the cytoplasm. glycerol-3-phosphate dehydrogenase (NADP) (EC 1.1.1.94), encoded by SCO5559.
- D-Tagatose 1,6-biphosphate <=> Glyceraldehyde 3-phosphate + Dihydroxyacetone phosphate in the cytoplasm. Tagatose-bisphosphate aldolase (EC 4.1.2.40), encoded by SCO5848 and SCO5852.
- ATP + Glycerol => ADP + H+ + Glycerol 3-phosphate in the cytoplasm. glycerol kinase (EC 2.7.1.30), encoded by SCO0509 or SCO1660 or SCO7004 or SCO0509 or SCO1660 or SCO7004.
- NAD+ + H2O + Formaldehyde => NADH + Formate + 2 H+ in the cytoplasm. aldehyde dehydrogenase (formaldehyde, NAD) (EC 1.2.1.46), encoded by SCO0179 or SCO4055 or SCO6706.
- NAD+ + Formate => CO2 + NADH in the cytoplasm. formate dehydrogenase (EC 1.2.1.2), encoded by SCO2004 or SCO7525 or SCO6820 or SCO2473 or SCO7374 or SCO6561.
- Oxalate + Formyl-CoA <=> Oxalyl-CoA + Formate in the cytoplasm. Formyl-CoA Transferase (EC 2.8.3.16), encoded by SCO0362 or SCO2032 or SCO6583 or SCO3130.
- Oxalyl-CoA + H+ => Formyl-CoA + CO2 in the cytoplasm. Oxalyl-CoA decarboxylase (EC 4.1.1.8), encoded by SCO6584 or SCO6201 or SCO7412 or SCO6155 or SCO5512.
- NAD+ + Phenylacetaldehyde + H2O => 2 H+ + NADH + Phenylacetic acid in the cytoplasm. aldehyde dehydrogenase (phenylacetaldehyde, NAD), encoded by SCO1706 or SCO1174 or SCO7035 or SCO1612 or SCO5657 or SCO5666 or SCO2726 or SCO5679 or SCO7139 or SCO6793 or SCO3420 or SCO7436 or SCO4828 or SCO1204 or SCO4780 or SCO6441 or SCO3486 or SCO4913.
- ATP + CoA + Phenylacetic acid => Diphosphate + Phenylacetyl-CoA + AMP in the cytoplasm. phenylacetate-CoA ligase (EC 6.2.1.30), encoded by SCO7469.
- O2 + Phenylacetyl-CoA + H+ + NADPH => NADP+ + H2O + Ring 1,2-epoxyphenylacetyl-CoA in the cytoplasm. ring 1,2-phenylacetyl-CoA epoxidase (NADPH), encoded by SCO7471 and SCO7472 and SCO7473 and SCO7474 and SCO7475.
- Ring 1,2-epoxyphenylacetyl-CoA <=> 2-oxepin-2(3H)-ylideneacetyl-CoA in the cytoplasm. ring 1,2-epoxyphenylacetyl-CoA isomerase (oxepin-CoA forming), encoded by SCO5144.
- H2O + Phenylacetyl-CoA => H+ + Phenylacetic acid + CoA in the cytoplasm. phenylacetyl-CoA thioesterase, encoded by SCO7470.
- Allantoate + 2 H+ + 2 H2O => (-)-Ureidoglycolate + 2 Ammonium + CO2 in the cytoplasm. allantoate amidohydrolase (EC 3.5.3.9), encoded by SCO3072.
- Cellobiose + H2O => 2 D-Glucose in the cytoplasm. b-glucosidase (cellobiose), encoded by SCO7031 or SCO0458 or SCO0293 or SCO6604 or SCO7558 or SCO2531 or SCO1059 or SCO2798 or SCO6604 or SCO7558 or SCO2531 or SCO1059 or SCO2798 or SCO6597 or SCO7031 or SCO0458 or SCO0293.
- Cytidine + H2O => Cytosine + D-Ribose in the cytoplasm. Cytidine hydrolase (EC 3.2.2.3, 3.2.2.8), encoded by SCO3779.
- N,N'-diacetylchitobiose + H2O => 2 N-Acetyl-D-glucosamine in the cytoplasm. diacetylchitobiose hydrolase, encoded by SCO6032 or SCO6300 or SCO2758 or SCO5235 or SCO2943 or SCO2786 or SCO0534.
- 2-Dehydro-3-deoxy-D-gluconate + ATP => ADP + 2-Dehydro-3-deoxy-D-gluconate 6-phosphate + H+ in the cytoplasm. 2-dehydro-3-deoxygluconokinase (EC 2.7.1.178, 2.7.1.45), encoded by SCO3494 or SCO3474 or SCO4988 or SCO0851 or SCO3494 or SCO3474 or SCO4988 or SCO0851.
- Deoxyribose + ATP => 2-Deoxy-D-ribose 5-phosphate + H+ + ADP in the cytoplasm. Deoxyribokinase (EC 2.7.1.15), encoded by SCO2748.
- 2-Deoxy-D-ribose 5-phosphate => Glyceraldehyde 3-phosphate + Acetaldehyde in the cytoplasm. deoxyribose-phosphate aldolase (EC 4.1.2.4), encoded by SCO4914.
- NAD+ + H2O + Acetaldehyde => 2 H+ + NADH + Acetate in the cytoplasm. aldehyde dehydrogenase (acetaldehyde, NAD) (EC 1.2.1.3, 1.2.1.5), encoded by SCO1706 or SCO1174 or SCO7035 or SCO1612 or SCO5657 or SCO5666 or SCO2726 or SCO5679 or SCO7139 or SCO3420 or SCO7436 or SCO4828 or SCO1204 or SCO4780 or SCO6441 or SCO3486 or SCO4913 or SCO1706 or SCO1174 or SCO5520 or SCO7035 or SCO1612 or SCO5657 or SCO5666 or SCO2726 or SCO5679 or SCO7139 or SCO6793 or SCO3420 or SCO7436 or SCO4828 or SCO1204 or SCO4780 or SCO6441 or SCO3486 or SCO4913 or SCO1706 or SCO1174 or SCO7035 or SCO1612 or SCO5657 or SCO5666 or SCO2726 or SCO5679 or SCO7139 or SCO3420 or SCO7436 or SCO4828 or SCO1204 or SCO4780 or SCO6441 or SCO3486 or SCO4913.
- 2-Deoxy-D-ribose 1-phosphate <=> 2-Deoxy-D-ribose 5-phosphate in the cytoplasm. phosphopentomutase 2 (deoxyribose) (EC 5.4.2.7), encoded by SCO7443.
- D-tartrate => H2O + Oxaloacetate in the cytoplasm. D(-)-tartrate dehydratase (EC 4.2.1.81), encoded by SCO5044.
- Epimelibiose + H2O => D-Galactose + D-Mannose in the cytoplasm. epimelibiose galactohydrolase (EC 3.2.1.22), encoded by SCO0274.
- D-Galactose + ATP <=> ADP + H+ + alpha-D-Galactose 1-phosphate in the cytoplasm. galactokinase (EC 2.7.1.6), encoded by SCO3136.
- D-Fructose 1-phosphate + ATP => ADP + H+ + D-Fructose 1,6-bisphosphate in the cytoplasm. fructose-1-phosphate kinase (EC 2.7.1.56), encoded by SCO4283 or SCO3197.
- D-Galactose 6-phosphate <=> D-Tagatose 6-phosphate in the cytoplasm. galactose-6-phosphate isomerase, encoded by SCO5849.
- D-Tagatose 6-phosphate + ATP => D-Tagatose 1,6-biphosphate + H+ + ADP in the cytoplasm. Phosphofructokinase (EC 2.7.1.11, 2.7.1.144, 2.7.1.56), encoded by SCO5426 or SCO2119 or SCO1214 or SCO5426 or SCO2119 or SCO1214.
- D-Galactonate => H2O + 2-Dehydro-3-deoxy-D-galactonate in the cytoplasm. galactonate dehydratase (EC 4.2.1.140, 4.2.1.6), encoded by SCO3475 or SCO2401.
- H2O + 1-alpha-D-Galactosyl-myo-inositol => D-Galactose + myo-Inositol in the cytoplasm. 1-alpha-D-Galactosyl-myo-inositol galactohydrolase (EC 3.2.1.22), encoded by SCO0274.
- Melibiose + H2O => D-Galactose + D-Glucose in the cytoplasm. a-galactosidase (melibiose) (EC 3.2.1.22), encoded by SCO0274.
- Galactosylglycerol + H2O => D-Galactose + Glycerol in the cytoplasm. galactosylglycerol galactohydrolase (EC 3.2.1.22), encoded by SCO0274.
- D-Glucarate => 5-Dehydro-4-deoxy-D-glucarate + H2O in the cytoplasm. glucarate dehydratase (EC 4.2.1.40), encoded by SCO2542 or SCO7570.
- 5-Dehydro-4-deoxy-D-glucarate + H+ => 2,5-Dioxopentanoate + CO2 + H2O in the cytoplasm. 5-dehydro-4-deoxyglucarate dehydratase, encoded by SCO2543 or SCO1895.
- NAD+ + H2O + D-Glyceraldehyde <=> (R)-Glycerate + NADH + 2 H+ in the cytoplasm. D-Glyceraldehyde dehydrogenase (EC 1.2.1.3), encoded by SCO1706 or SCO1174 or SCO7035 or SCO1612 or SCO5657 or SCO5666 or SCO2726 or SCO5679 or SCO7139 or SCO3420 or SCO7436 or SCO4828 or SCO1204 or SCO4780 or SCO6441 or SCO3486 or SCO4913 or SCO1706 or SCO1174 or SCO5520 or SCO7035 or SCO1612 or SCO5657 or SCO5666 or SCO2726 or SCO5679 or SCO7139 or SCO6793 or SCO3420 or SCO7436 or SCO4828 or SCO1204 or SCO4780 or SCO6441 or SCO3486 or SCO4913 or SCO1706 or SCO1174 or SCO7035 or SCO1612 or SCO5657 or SCO5666 or SCO2726 or SCO5679 or SCO7139 or SCO3420 or SCO7436 or SCO4828 or SCO1204 or SCO4780 or SCO6441 or SCO3486 or SCO4913.
- 2-Hydroxy-3-oxopropanoate + NADH + H+ <=> (R)-Glycerate + NAD+ in the cytoplasm. tartronate semialdehyde reductase (EC 1.1.1, 1.1.1.60), encoded by SCO6205.
- Glycolate + O2 => Glyoxylate + Hydrogen peroxide in the cytoplasm. Glycolate oxidase (EC 1.1.3.15), encoded by SCO2925 or SCO4367.
- Glycolate + Menaquinone 9 => Glyoxylate + Menaquinol 9 in the cytoplasm. Glycolate oxidase, encoded by SCO2925 or SCO4367.
- Hydroxypyruvate <=> 2-Hydroxy-3-oxopropanoate in the cytoplasm. hydroxypyruvate isomerase (EC 5.3.1.22), encoded by SCO6206.
- 5-Dehydro-D-gluconate + NADH + H+ <=> L-Idonate + NAD+ in the cytoplasm. L-idonate 5-dehydrogenase (EC 1.1.1.264, 1.1.1.366), encoded by SCO1682.
- NADPH + 5-Dehydro-D-gluconate + H+ => L-Idonate + NADP+ in the cytoplasm. L-idonate 5-dehydrogenase (NADP) (EC 1.1.1.264), encoded by SCO1682.
- Lactose + H2O => D-Galactose + D-Glucose in the cytoplasm. b-galactosidase (EC 3.2.1.108, 3.2.1.23), encoded by SCO0766 or SCO5689 or SCO7407 or SCO3479 or SCO6457.
- NAD+ + H2O + L-Lactaldehyde => NADH + 2 H+ + L-Lactate in the cytoplasm. lactaldehyde dehydrogenase (EC 1.2.1.22), encoded by SCO1706 or SCO1174 or SCO7035 or SCO1612 or SCO5657 or SCO5666 or SCO2726 or SCO5679 or SCO7139 or SCO3420 or SCO7436 or SCO4828 or SCO1204 or SCO4780 or SCO6441 or SCO3486 or SCO4913.
- L-Lyxose => L-Xylulose in the cytoplasm. Lyxose isomerase (EC 5.3.1.-), encoded by SCO0812.
- H2O + Melibiitol => D-Galactose + D-Sorbitol in the cytoplasm. melibiitol galactohydrolase (EC 3.2.1.22), encoded by SCO0274.
- D-Sorbitol + O2 => D-Fructose + Hydrogen peroxide in the cytoplasm. D-sorbitol oxidase, encoded by SCO6147.
- H2O + Maltoheptaose => D-Glucose + Maltohexaose in the extracellular. Maltodextrin glucosidase (maltoheptaose), encoded by SCO7019.
- CoA + 3-oxo-5,6-dehydrosuberyl-CoA => 2,3-dehydroadipyl-CoA + Acetyl-CoA in the cytoplasm. 3-oxo-5,6-dehydrosuberyl-CoA thiolase (EC 2.3.1.223), encoded by (SCO5144 and SCO6701 and SCO5399 and SCO3079 and SCO6731 and SCO4502 and SCO6967 and SCO6027 and SCO6788 and SCO1324) or SCO6701 or SCO5399 or SCO3079 or SCO6731 or SCO4502 or SCO6967 or SCO6027 or SCO6788 or SCO1324 or SCO6701 or SCO5399 or SCO3079 or SCO6731 or SCO6967 or SCO6027 or SCO6788 or SCO1324.
- 2,3-dehydroadipyl-CoA + H2O <=> (3S)-3-Hydroxyadipyl-CoA in the cytoplasm. 2,3-dehydroadipyl-CoA hydratase (EC 4.2.1.17), encoded by SCO3834 or SCO1591 or SCO5385 or SCO6732 or SCO6026 or SCO6789 or SCO6475.
- NAD+ + (3S)-3-Hydroxyadipyl-CoA <=> H+ + 3-Oxoadipyl-CoA + NADH in the cytoplasm. 3-hydroxyadipyl-CoA dehydrogenase (NAD+) (EC 1.1.1.157, 1.1.1.35), encoded by SCO3834 or SCO1591 or SCO5385 or SCO0984 or SCO6732 or SCO6789 or SCO6475 or SCO3834 or SCO1591 or SCO5385 or SCO0984 or SCO6732 or SCO6789 or SCO6475.
- 3-Oxoadipyl-CoA + CoA => Succinyl-CoA + Acetyl-CoA in the cytoplasm. 3-oxoadipyl-CoA thiolase (EC 2.3.1.16, 2.3.1.174), encoded by SCO6701 or SCO5399 or SCO3079 or SCO6731 or SCO4502 or SCO6967 or SCO6027 or SCO6788 or SCO1324 or SCO6701 or SCO5399 or SCO3079 or SCO6731 or SCO4502 or SCO6967 or SCO6027 or SCO6788 or SCO1324.
- D-Mannose 1-phosphate <=> D-Mannose 6-phosphate in the cytoplasm. phosphomannomutase (EC 5.4.2.8), encoded by SCO3028 or SCO3039 or SCO1388.
- H2O + Raffinose => Sucrose + D-Galactose in the cytoplasm. raffinose galactohydrolase (EC 3.2.1, 3.2.1.22), encoded by SCO0274.
- Sucrose + H2O => D-Glucose + D-Fructose in the cytoplasm. sucrose hydrolyzing enzyme (EC 2.4.1.10, 2.4.1.4, 2.4.1.9), encoded by SCO1394 or SCO1055 or SCO2228 or SCO5442 or SCO3780 or SCO7334 or SCO7010.
- L-Rhamnulose + ATP => L-Rhamnulose 1-phosphate + H+ + ADP in the cytoplasm. rhamnulokinase (EC 2.7.1.5), encoded by SCO0814.
- O2 + Taurine + 2-Oxoglutarate => Succinate + CO2 + H+ + Aminoacetaldehyde + Sulfite in the cytoplasm. Taurine dioxygenase (EC 1.14.11.17), encoded by SCO7357 or SCO7507.
- H2O + Uridine => Uracil + D-Ribose in the cytoplasm. Uridine hydrolase (EC 3.2.2.3), encoded by SCO3779.
- D-Xylose <=> D-Xylulose in the cytoplasm. xylose isomerase (EC 5.3.1.5), encoded by SCO1169.
- D-Xylulose + ATP => ADP + D-Xylulose 5-phosphate + H+ in the cytoplasm. xylulokinase (EC 2.7.1.17), encoded by SCO1170 or SCO2462.
- O2 + Xylitol => D-Xylulose + Hydrogen peroxide in the cytoplasm. xylitol oxidase, encoded by SCO6147.
- ATP + Propionate (n-C3:0) + CoA => Propanoyl-CoA + AMP + Diphosphate in the cytoplasm. acetyl-CoA synthase (propionate) (EC 6.2.1.17), encoded by SCO3563 or SCO1393 or SCO4383 or SCO5983.
- Propanoyl-CoA + Phosphate => Propanoyl phosphate + CoA in the cytoplasm. Phosphate acetyltransferase (EC 2.3.1.222, 2.3.1.8), encoded by SCO5425.
- Propanoyl phosphate + ADP <=> ATP + Propionate (n-C3:0) in the cytoplasm. Propionate kinase (EC 2.7.2.15), encoded by SCO5424.